filtered-Reactions.tbl (DriesClose/Validation-PaRMMoSaHN): coumarin biosynthesis (via 2-coumarate)
Organism: an organism or community that the file does not name
15 reactions and 10 genes.

reaction | equation | compartment | EC | gene rule | PMID
cellobiose glucohydrolase | H2O + CELB => 2 beta-D-Glucose | cytosol | 3.2.1.21 | KDHFCO_01005 or KDHFCO_02295 or KDHFCO_03965 or KDHFCO_05010 or KDHFCO_05015 or KDHFCO_05270 or KDHFCO_05495 or KDHFCO_07585 or KDHFCO_07590 or KDHFCO_09030 | -
cellobiose glucohydrolase | H2O + CELB => 2 D-Glucose | cytosol | 3.2.1.21 | KDHFCO_01005 or KDHFCO_02295 or KDHFCO_03965 or KDHFCO_05010 or KDHFCO_05015 or KDHFCO_05270 or KDHFCO_05495 or KDHFCO_07585 or KDHFCO_07590 or KDHFCO_09030 | -
beta-glucosidase (methyl-alpha-D-glucoside) | H2O + alpha-Methyl-D-glucoside <=> D-Glucose + Methanol | cytosol | 3.2.1.21 | KDHFCO_01005 or KDHFCO_02295 or KDHFCO_03965 or KDHFCO_05010 or KDHFCO_05015 or KDHFCO_05270 or KDHFCO_05495 or KDHFCO_07585 or KDHFCO_07590 or KDHFCO_09030 | -
beta-glucosidase | H2O + beta-Methylglucoside <=> D-Glucose + Methanol | cytosol | 3.2.1.21 | KDHFCO_01005 or KDHFCO_02295 or KDHFCO_03965 or KDHFCO_05010 or KDHFCO_05015 or KDHFCO_05270 or KDHFCO_05495 or KDHFCO_07585 or KDHFCO_07590 or KDHFCO_09030 | -
beta-D-Glucosyl-2-coumarinate glucohydrolase | H2O + beta-D-Glucosyl-2-coumarinate => D-Glucose + 2-Coumarinate | cytosol | 3.2.1.21 | KDHFCO_01005 or KDHFCO_02295 or KDHFCO_03965 or KDHFCO_05010 or KDHFCO_05015 or KDHFCO_05270 or KDHFCO_05495 or KDHFCO_07585 or KDHFCO_07590 or KDHFCO_09030 | -
D-Glucoside glucohydrolase | H2O + D-Glucoside => D-Glucose + ROH | cytosol | 3.2.1.21 | KDHFCO_01005 or KDHFCO_02295 or KDHFCO_03965 or KDHFCO_05010 or KDHFCO_05015 or KDHFCO_05270 or KDHFCO_05495 or KDHFCO_07585 or KDHFCO_07590 or KDHFCO_09030 | -
Cyanoglycoside glucohydrolase | H2O + Cyanoglycoside => D-Glucose + Cyanohydrin | cytosol | 3.2.1.21 | KDHFCO_01005 or KDHFCO_02295 or KDHFCO_03965 or KDHFCO_05010 or KDHFCO_05015 or KDHFCO_05270 or KDHFCO_05495 or KDHFCO_07585 or KDHFCO_07590 or KDHFCO_09030 | -
cellobiose glucohydrolase | H2O + beta-Cellobiose => 2 beta-D-Glucose | cytosol | 3.2.1.21 | KDHFCO_01005 or KDHFCO_02295 or KDHFCO_03965 or KDHFCO_05010 or KDHFCO_05015 or KDHFCO_05270 or KDHFCO_05495 or KDHFCO_07585 or KDHFCO_07590 or KDHFCO_09030 | -
cellobiose glucohydrolase | H2O + alpha-Cellobiose => 2 ALPHA-D-GLUCOSE | cytosol | 3.2.1.21 | KDHFCO_01005 or KDHFCO_02295 or KDHFCO_03965 or KDHFCO_05010 or KDHFCO_05015 or KDHFCO_05270 or KDHFCO_05495 or KDHFCO_07585 or KDHFCO_07590 or KDHFCO_09030 | -
Cyanoglycoside glucohydrolase | H2O + Cyanoglycoside => beta-D-Glucose + Cyanohydrin | cytosol | 3.2.1.21 | KDHFCO_01005 or KDHFCO_02295 or KDHFCO_03965 or KDHFCO_05010 or KDHFCO_05015 or KDHFCO_05270 or KDHFCO_05495 or KDHFCO_07585 or KDHFCO_07590 or KDHFCO_09030 | -
Cyanoglycoside glucohydrolase | H2O + Cyanoglycoside => Cyanohydrin + ALPHA-D-GLUCOSE | cytosol | 3.2.1.21 | KDHFCO_01005 or KDHFCO_02295 or KDHFCO_03965 or KDHFCO_05010 or KDHFCO_05015 or KDHFCO_05270 or KDHFCO_05495 or KDHFCO_07585 or KDHFCO_07590 or KDHFCO_09030 | -
beta-D-Glucosyl-2-coumarinate glucohydrolase | H2O + beta-D-Glucosyl-2-coumarinate => beta-D-Glucose + 2-Coumarinate | cytosol | 3.2.1.21 | KDHFCO_01005 or KDHFCO_02295 or KDHFCO_03965 or KDHFCO_05010 or KDHFCO_05015 or KDHFCO_05270 or KDHFCO_05495 or KDHFCO_07585 or KDHFCO_07590 or KDHFCO_09030 | -
beta-D-Glucosyl-2-coumarinate glucohydrolase | H2O + beta-D-Glucosyl-2-coumarinate => 2-Coumarinate + ALPHA-D-GLUCOSE | cytosol | 3.2.1.21 | KDHFCO_01005 or KDHFCO_02295 or KDHFCO_03965 or KDHFCO_05010 or KDHFCO_05015 or KDHFCO_05270 or KDHFCO_05495 or KDHFCO_07585 or KDHFCO_07590 or KDHFCO_09030 | -
1,4-beta-D-Glucan glucohydrolase | H2O + Cellulose => beta-D-Glucose | cytosol | 3.2.1.21 | KDHFCO_01005 or KDHFCO_02295 or KDHFCO_03965 or KDHFCO_05010 or KDHFCO_05015 or KDHFCO_05270 or KDHFCO_05495 or KDHFCO_07585 or KDHFCO_07590 or KDHFCO_09030 | -
Extracellular cellulose degradation | 499 H2O + Cellulose-e0 => 500 D-Glucose | extracellular space | 3.2.1.21 | KDHFCO_01005 or KDHFCO_02295 or KDHFCO_03965 or KDHFCO_05010 or KDHFCO_05015 or KDHFCO_05270 or KDHFCO_05495 or KDHFCO_07585 or KDHFCO_07590 or KDHFCO_09030 | -

Genes: KDHFCO_01005, KDHFCO_02295, KDHFCO_03965, KDHFCO_05010, KDHFCO_05015, KDHFCO_05270, KDHFCO_05495, KDHFCO_07585, KDHFCO_07590, KDHFCO_09030